Methylglyoxal Metabolism in an organism or community that the file does not name
Subsystem of iAF1260 (SergioPachonDotor/OptKnock-Threonine_Prod), a genome-scale metabolic model of an organism or community that the file does not name. It holds 8 reactions.
The model file names no subsystems; reactions are grouped by the subsystem or pathway that their identifiers have in BiGG, VMH, KEGG or MetaCyc, so a group may be only a fragment of its pathway.

1. Aminoacetone:oxygen oxidoreductase(deaminating)(flavin-containing), EC 1.4.3.21, 1.4.3.4, 1.4.3.6
   Aminoacetone + H2O + O2 → Hydrogen peroxide + Methylglyoxal + Ammonium  (cytosol)

2. Aldose reductase (methylglyoxal), EC 1.1.1, 1.1.1.-
   H+ + Methylglyoxal + NADPH → Acetol cytosol + NADP+  (cytosol)

3. Glyoxalase III, EC 4.2.1.130
   H2O + Methylglyoxal → H+ + D-Lactate  (cytosol)

4. D-Lactaldehyde:NAD+ 1-oxidoreductase, EC 1.1.1.78, 1.1.1.79
   H+ + Methylglyoxal + NADH → D-Lactaldehyde + NAD+  (cytosol)

5. Lacaldehyde reductase (R-propane-1,2-diol forming), EC 1.1.1.77
   H+ + D-Lactaldehyde + NADH ⇌ (R)-Propane-1,2-diol + NAD+  (cytosol)

6. Lactoylglutathione lyase, EC 4.4.1.5
   Reduced glutathione + Methylglyoxal → (R)-S-Lactoylglutathione  (cytosol)

7. Hydroxyacylglutathione hydrolase, EC 3.1.2.6
   H2O + (R)-S-Lactoylglutathione → Reduced glutathione + H+ + D-Lactate  (cytosol)

8. Methylglyoxal synthase, EC 4.2.3.3
   Dihydroxyacetone phosphate → Methylglyoxal + Phosphate  (cytosol)